Sphingolipid metabolism in Lacticaseibacillus rhamnosus
Subsystem of Lactobacillus rhamnosus strain Lrh39 (Tjmoutinho/Lactobacillus), a genome-scale metabolic model of Lacticaseibacillus rhamnosus. It holds 4 reactions and 3 genes.
The model file names no subsystems; reactions are grouped by the subsystem or pathway that their identifiers have in BiGG, VMH, KEGG or MetaCyc, so a group may be only a fragment of its pathway.

reaction | equation | compartment | EC | gene rule | PMID
beta-D-Galactosyl-1,4-beta-D-glucosylceramide galactohydrolase | H2O + LacCer <=> Galactose + Glucocerebroside | cytosol | 3.2.1.23 | 47715_._278_._peg_._643 | -
beta-D-Galactosyl-1,4-beta-D-glucosylceramide galactohydrolase | H2O + LacCer <=> beta D-Galactose + Glucocerebroside | cytosol | 3.2.1.23 | 47715_._278_._peg_._643 | -
Sphingomyelin cholinephosphohydrolase | H2O + Sphingomyelin <=> H+ + Ceramide + Phosphocholine | cytosol | 3.1.4.12 | 47715_._278_._peg_._1313 | -
Acylneuraminyl hydrolase | Neu5Ac + Cerebroside <=> H2O + GM4 | cytosol | 3.2.1.18 | 47715_._278_._peg_._2574 | -

Genes: 47715_._278_._peg_._643, 47715_._278_._peg_._1313, 47715_._278_._peg_._2574